BiGGr 562_50220: Reactions with no subsystem (part 2 of 4)
Organism: Escherichia coli (genome 562.50220)
579 reactions and 251 genes.

reaction | equation | compartment | EC | gene rule | PMID
__Ecoli_panGEMs__EAR180y: Enoyl-[acyl-carrier-protein] reductase (NADPH) (n-C18:0) | hydron + NADPH(4-) + Trans-octadec-2-enoyl-[acyl-carrier protein] -> NADP(3-) + Octadecanoyl-ACP (n-C18:0ACP) | cytosol | - | EKAEDLHP_04140 | -
__Ecoli_panGEMs__3OAR160: 3-oxoacyl-[acyl-carrier-protein] reductase (n-C16:0) | 3-Oxohexadecanoyl-[acyl-carrier protein] + hydron + NADPH(4-) <-> R-3-hydroxypalmitoyl-[acyl-carrier protein] + NADP(3-) | cytosol | - | EKAEDLHP_04321 | -
__Ecoli_panGEMs__3HAD160: 3-hydroxyacyl-[acyl-carrier-protein] dehydratase (n-C16:0) | R-3-hydroxypalmitoyl-[acyl-carrier protein] -> H2O + Trans-Hexadec-2-enoyl-[acyl-carrier protein] | cytosol | - | EKAEDLHP_04457 or EKAEDLHP_00815 | -
__Ecoli_panGEMs__EAR160y: Enoyl-[acyl-carrier-protein] reductase (NADPH) (n-C16:0) | hydron + NADPH(4-) + Trans-Hexadec-2-enoyl-[acyl-carrier protein] -> NADP(3-) + Palmitoyl-ACP (n-C16:0ACP) | cytosol | - | EKAEDLHP_04140 | -
__Ecoli_panGEMs__3OAS180: 3-oxoacyl-[acyl-carrier-protein] synthase (n-C18:0) | hydron + Malonyl-[acyl-carrier protein] + Palmitoyl-ACP (n-C16:0ACP) -> 3-Oxooctadecanoyl-[acyl-carrier protein] + Acyl carrier protein + CO2 | cytosol | - | EKAEDLHP_04319 or EKAEDLHP_03095 | -
__Ecoli_panGEMs__3OAR180: 3-oxoacyl-[acyl-carrier-protein] reductase (n-C18:0) | 3-Oxooctadecanoyl-[acyl-carrier protein] + hydron + NADPH(4-) <-> (R)-3-Hydroxyoctadecanoyl-[acyl-carrier protein] + NADP(3-) | cytosol | - | EKAEDLHP_04321 | -
__Ecoli_panGEMs__3HAD180: 3-hydroxyacyl-[acyl-carrier-protein] dehydratase (n-C18:0) | (R)-3-Hydroxyoctadecanoyl-[acyl-carrier protein] -> H2O + Trans-octadec-2-enoyl-[acyl-carrier protein] | cytosol | - | EKAEDLHP_04457 or EKAEDLHP_00815 | -
__Ecoli_panGEMs__BIOMASS_Ec_iML1515_core_75p37M: Biomass reaction | 0.000223 (6R)-10-formyltetrahydrofolate(2-) [cytosol] + 2.6e-05 di-mu-sulfido-diiron(2+) [cytosol] + 0.000223 3-(all-trans-octaprenyl)benzene-1,2-diol [cytosol] + 0.00026 tetra-mu3-sulfido-tetrairon(2+) [cytosol] + 0.513689 L-alanine [cytosol] + 0.000223 (S)-S-adenosyl-L-methionine [cytosol] + 0.295792 L-argininium(1+) [cytosol] + 0.241055 L-asparagine [cytosol] + 0.241055 L-aspartate(1-) [cytosol] + 75.5522 ATP(4-) [cytosol] + 2e-06 biotinate [cytosol] + 0.005205 calcium(2+) [cytosol] + 0.005205 chloride [cytosol] + 0.000576 coenzyme A(4-) [cytosol] + 2.5e-05 cobalt(2+) [cytosol] + 0.133508 CTP(4-) [cytosol] + 0.000709 copper(2+) [cytosol] + 0.09158 L-cysteine zwitterion [cytosol] + 0.026166 dATP(4-) [cytosol] + 0.027017 dCTP(4-) [cytosol] + 0.027017 dGTP(4-) [cytosol] + 0.026166 dTTP(4-) [cytosol] + 0.000223 FAD [cytosol] + 0.006715 iron(2+) [cytosol] + 0.007808 iron(3+) [cytosol] + 0.26316 L-glutamine [cytosol] + 0.26316 L-glutamate(1-) [cytosol] + 0.612638 glycine [cytosol] + 0.215096 GTP(4-) [cytosol] + 70.0288 H2O [cytosol] + 0.094738 L-histidine zwitterion [cytosol] + 0.290529 L-isoleucine zwitterion [cytosol] + 0.195193 potassium(1+) [cytosol] + 0.019456 (KDO)2-lipid IVA(6-) [extracellular space] + 0.450531 L-leucine zwitterion [cytosol] + 0.343161 L-lysinium(1+) [cytosol] + 0.153686 L-methionine [cytosol] + 0.008675 magnesium(2+) [cytosol] + 0.000223 (6R)-5,10-methylenetetrahydrofolate(2-) [cytosol] + 0.000691 manganese(2+) [cytosol] + 7e-06 molybdate [cytosol] + 0.013894 Two disacharide linked murein units, pentapeptide crosslinked tetrapeptide (A2pm->D-ala) (middle of chain) [periplasm] + 0.001831 NAD(1-) [cytosol] + 0.000447 NADP(3-) [cytosol] + 0.013013 ammonium [cytosol] + 0.000323 nickel(2+) [cytosol] + 0.063814 1,2-dihexadecanoyl-sn-glycero-3-phosphoethanolamine zwitterion [periplasm] + 0.075214 Phosphatidylethanolamine (dihexadec-9enoyl, n-C16:1) [periplasm] + 0.185265 L-phenylalanine zwitterion [cytosol] + 0.000223 ferroheme b(2-) [cytosol] + 0.221055 L-proline [cytosol] + 0.000223 pyridoxal 5'-phosphate(2-) [cytosol] + 0.000223 riboflavin [cytosol] + 0.215792 L-serine [cytosol] + 0.000223 siroheme(8-) [cytosol] + 0.004338 sulfate [cytosol] + 9.8e-05 succinyl-CoA(5-) [cytosol] + 0.000223 (6S)-5,6,7,8-tetrahydrofolate(2-) [cytosol] + 0.000223 thiamine(1+) diphosphate(3-) [cytosol] + 0.253687 L-threonine zwitterion [cytosol] + 0.056843 L-tryptophan zwitterion [cytosol] + 0.137896 L-tyrosine [cytosol] + 5.5e-05 ditrans,polycis-undecaprenyl diphosphate(3-) [cytosol] + 0.144104 UTP(4-) [cytosol] + 0.423162 L-valine zwitterion [cytosol] + 0.000341 zinc(2+) [cytosol] -> 75.3772 ADP(3-) [cytosol] + 75.3772 hydron [cytosol] + 75.3732 phosphate [cytosol] + 0.773903 diphosphate(3-) [cytosol] | several | - | - | -
__Ecoli_panGEMs__PSD160: Phosphatidylserine decarboxylase (n-C16:0) | hydron + Phosphatidylserine (dihexadecanoyl, n-C16:0) -> CO2 + 1,2-dihexadecanoyl-sn-glycero-3-phosphoethanolamine zwitterion | cytosol | - | EKAEDLHP_01217 | -
__Ecoli_panGEMs__PSD161: Phosphatidylserine decarboxylase (n-C16:1) | hydron + Phosphatidylserine (dihexadec-9-enoyl, n-C16:1) -> CO2 + Phosphatidylethanolamine (dihexadec-9enoyl, n-C16:1) | cytosol | - | EKAEDLHP_01217 | -
__Ecoli_panGEMs__CFAS160E: Cyclopropane fatty acid synthase (Phosphatidylethanolamine, n-C16:0) | 2 (S)-S-adenosyl-L-methionine + Phosphatidylethanolamine (dihexadec-9enoyl, n-C16:1) -> 2 S-adenosyl-L-homocysteine zwitterion + Cyclopropane phosphatidylethanolamine (dihexadec-9,10-cyclo-anoyl, n-C16:0 cyclo) + 2 hydron | cytosol | - | EKAEDLHP_03752 | -
__Ecoli_panGEMs__PSD180: Phosphatidylserine decarboxylase (n-C18:0) | hydron + Phosphatidylserine (dioctadecanoyl, n-C18:0) -> CO2 + 1,2-distearoylphosphatidylethanolamine zwitterion | cytosol | - | EKAEDLHP_01217 | -
__Ecoli_panGEMs__FADRx2: FAD reductase | FAD + hydron + NADPH(4-) -> FADH2(2-) + NADP(3-) | cytosol | - | EKAEDLHP_02675 and EKAEDLHP_02676 | -
__Ecoli_panGEMs__FEENTERR1: Fe-enterobactin reduction (Fe(III)-unloading) | FADH2(2-) + 2 Fe-enterobactin -> 2 enterobactin + FAD + 2 iron(2+) + 2 hydron | cytosol | - | - | -
__Ecoli_panGEMs__S2FE2SS: SUF [2Fe-2S] Synthesis | ATP(4-) + FADH2(2-) + 2 iron(2+) + H2O + SufBCD scaffold complex + 2 SufSE with bound sulfur -> ADP(3-) + FAD + 7 hydron + phosphate + SufBCD with bound [2Fe-2S] cluster + 2 SufSE sulfur acceptor complex | cytosol | - | EKAEDLHP_03733 and EKAEDLHP_03730 and EKAEDLHP_03732 and EKAEDLHP_03731 and EKAEDLHP_03734 | -
__Ecoli_panGEMs__S2FE2ST: SUF [2Fe-2S] Transfer | 4 hydron + SufBCD with bound [2Fe-2S] cluster -> di-mu-sulfido-diiron(2+) + SufBCD scaffold complex | cytosol | - | EKAEDLHP_03731 and EKAEDLHP_03732 and EKAEDLHP_03729 and EKAEDLHP_03730 | -
__Ecoli_panGEMs__BTS5: Biotin synthase | di-mu-sulfido-diiron(2+) + (S)-S-adenosyl-L-methionine + (4R,5S)-dethiobiotin(1-) -> [2Fe-1S] desulfurated iron-sulfur cluster + biotinate + 5'-deoxyadenosine + hydron + L-methionine | cytosol | - | EKAEDLHP_00143 | -
__Ecoli_panGEMs__S2FE2SR: SUF [2Fe-2S] regeneration | [2Fe-1S] desulfurated iron-sulfur cluster + ATP(4-) + H2O + SufBCD scaffold complex + SufSE with bound sulfur -> ADP(3-) + 5 hydron + phosphate + SufBCD with bound [2Fe-2S] cluster + SufSE sulfur acceptor complex | cytosol | - | EKAEDLHP_03733 and EKAEDLHP_03734 and EKAEDLHP_03731 and EKAEDLHP_03732 and EKAEDLHP_03730 | -
__Ecoli_panGEMs__S2FE2SS2: SUF [2Fe-2S] Synthesis II | ATP(4-) + FADH2(2-) + 2 iron(2+) + H2O + SufBCD with bound [2Fe-2S] cluster + 2 SufSE with bound sulfur -> ADP(3-) + FAD + 7 hydron + phosphate + SufBCD with two bound [2Fe-2S] clusters + 2 SufSE sulfur acceptor complex | cytosol | - | EKAEDLHP_03733 and EKAEDLHP_03730 and EKAEDLHP_03732 and EKAEDLHP_03731 and EKAEDLHP_03734 | -
__Ecoli_panGEMs__S4FE4SR: SUF [4Fe-4S] Reduction | FADH2(2-) + 2 hydron + SufBCD with two bound [2Fe-2S] clusters -> FAD + SufBCD with bound [4Fe-4S] cluster | cytosol | - | EKAEDLHP_03731 and EKAEDLHP_03732 and EKAEDLHP_03730 | -
__Ecoli_panGEMs__S4FE4ST: SUF [4Fe-4S] Transfer | 4 hydron + SufBCD with bound [4Fe-4S] cluster -> tetra-mu3-sulfido-tetrairon(2+) + SufBCD scaffold complex | cytosol | - | EKAEDLHP_03731 and EKAEDLHP_03732 and EKAEDLHP_03729 and EKAEDLHP_03730 | -
__Ecoli_panGEMs__LIPOS: Lipoate synthase | tetra-mu3-sulfido-tetrairon(2+) + 2 (S)-S-adenosyl-L-methionine + hydron + NAD(1-) + Octanoate (protein bound) -> di-mu-sulfido-diiron(2+) + 2 5'-deoxyadenosine + 2 iron(2+) + Lipoate (protein bound) + 2 L-methionine + NADH(2-) | cytosol | - | EKAEDLHP_00285 | -
__Ecoli_panGEMs__I2FE2SS: ISC [2Fe-2S] Synthesis | FADH2(2-) + 2 iron(2+) + 2 IscS with bound sulfur + IscU scaffold protein -> FAD + 6 hydron + 2 IscS sulfur acceptor protein + IscU with bound [2Fe-2S] cluster | cytosol | - | EKAEDLHP_02887 and EKAEDLHP_02888 | -
__Ecoli_panGEMs__ICYSDS: ISC Cysteine desulfuration | L-cysteine zwitterion + IscS sulfur acceptor protein -> L-alanine + IscS with bound sulfur | cytosol | - | EKAEDLHP_02887 | -
__Ecoli_panGEMs__MOADSUx: MoaD sulfuration (nadh, assumed) | IscS with bound sulfur + MoaD Protein with bound AMP + NADH(2-) -> adenosine 5'-monophosphate(2-) + IscS sulfur acceptor protein + MoaD Protein with thiocarboxylate + NAD(1-) | cytosol | - | EKAEDLHP_00134 and EKAEDLHP_02887 | -
__Ecoli_panGEMs__MPTS: Molybdopterin synthase | Cyclic pyranopterin monophosphate + copper(2+) + 2 MoaD Protein with thiocarboxylate -> 5 hydron + 2 MoaD Protein with carboxylate + Molybdopterin | cytosol | - | EKAEDLHP_00133 and EKAEDLHP_00134 | -
__Ecoli_panGEMs__MPTSS: Molybdopterin synthase sulfurylase | ATP(4-) + hydron + MoaD Protein with carboxylate -> MoaD Protein with bound AMP + diphosphate(3-) | cytosol | - | EKAEDLHP_00089 | -
__Ecoli_panGEMs__MPTAT: Molybdopterin adenylyltransferase | ATP(4-) + hydron + Molybdopterin -> Adenylated molybdopterin + diphosphate(3-) | cytosol | - | EKAEDLHP_00981 | -
__Ecoli_panGEMs__BMOCOS: Bis-molybdenum cofactor synthase | Molybdenum cofactor + Adenylated molybdopterin -> adenosine 5'-monophosphate(2-) + Bis-molybdenum cofactor + copper(2+) | cytosol | - | EKAEDLHP_00088 | -
__Ecoli_panGEMs__BMOGDS1: Bis-molybdopterin guanine dinucleotide synthase (single GDP) | Bis-molybdenum cofactor + GTP(4-) + hydron -> Bis-molybdopterin mono-guanine dinucleotide + diphosphate(3-) | cytosol | - | EKAEDLHP_01540 or (EKAEDLHP_01540 and EKAEDLHP_01541) | -
__Ecoli_panGEMs__BMOGDS2: Bis-molybdopterin guanine dinucleotide synthase | Bis-molybdopterin mono-guanine dinucleotide + GTP(4-) + hydron -> Bis-molybdopterin guanine dinucleotide + diphosphate(3-) | cytosol | - | (EKAEDLHP_01540 and EKAEDLHP_01541) or EKAEDLHP_01540 | -
__Ecoli_panGEMs__BWCOS: Tungsten bispterin cofactor synthase | Adenylated molybdopterin + Tungsten binding cofactor -> adenosine 5'-monophosphate(2-) + Tungsten bispterin cofactor + copper(2+) | cytosol | - | EKAEDLHP_00088 | -
__Ecoli_panGEMs__BWCOGDS1: Tungsten bispterin guanine dinucleotide synthase (single GDP) | Tungsten bispterin cofactor + GTP(4-) + hydron -> Tungsten bispterin cofactor mono-guanine dinucleotide + diphosphate(3-) | cytosol | - | (EKAEDLHP_01540 and EKAEDLHP_01541) or EKAEDLHP_01540 | -
__Ecoli_panGEMs__BWCOGDS2: Tungsten bispterin guanine dinucleotide synthase | Tungsten bispterin cofactor mono-guanine dinucleotide + GTP(4-) + hydron -> Tungsten bispterin cofactor guanine dinucleotide + diphosphate(3-) | cytosol | - | (EKAEDLHP_01540 and EKAEDLHP_01541) or EKAEDLHP_01540 | -
__Ecoli_panGEMs__WCOS: Tungsten pterin cofactor synthase | 2 hydron + Adenylated molybdopterin + tungstate -> adenosine 5'-monophosphate(2-) + copper(2+) + H2O + Tungsten binding cofactor | cytosol | - | EKAEDLHP_00088 | -
__Ecoli_panGEMs__MOCOS: Molybdenum cofactor synthase | 2 hydron + molybdate + Adenylated molybdopterin -> adenosine 5'-monophosphate(2-) + copper(2+) + H2O + Molybdenum cofactor | cytosol | - | EKAEDLHP_00088 | -
__Ecoli_panGEMs__MOGDS: Molybdopterin guanine dinucleotide synthase | GTP(4-) + hydron + Molybdenum cofactor -> Molybdopterin guanine dinucleotide + diphosphate(3-) | cytosol | - | (EKAEDLHP_01540 and EKAEDLHP_01541) or EKAEDLHP_01540 | -
__Ecoli_panGEMs__MOCDS: Molybdopterin cytidine dinucleotide synthase | CTP(4-) + hydron + Molybdenum cofactor -> Molybdopterin cytosine dinucleotide + diphosphate(3-) | cytosol | - | EKAEDLHP_02558 | -
__Ecoli_panGEMs__EAR140x: Enoyl-[acyl-carrier-protein] reductase (NADH) (n-C14:0) | hydron + NADH(2-) + Trans-Tetradec-2-enoyl-[acyl-carrier protein] -> Myristoyl-ACP (n-C14:0ACP) + NAD(1-) | cytosol | - | EKAEDLHP_04140 | -
__Ecoli_panGEMs__EDTXS4: Endotoxin Synthesis (myristoyl transferase) | KDO(2)-lipid IV(A) with palmitoleoyl + Myristoyl-ACP (n-C14:0ACP) -> Acyl carrier protein + Cold adapted KDO(2)-lipid (A) | cytosol | - | EKAEDLHP_03561 | -
__Ecoli_panGEMs__G3PAT140: Glycerol-3-phosphate acyltransferase (C14:0) | sn-glycerol 3-phosphate(2-) + Myristoyl-ACP (n-C14:0ACP) -> 1-tetradecanoyl-sn-glycerol 3-phosphate + Acyl carrier protein | cytosol | - | EKAEDLHP_04320 and EKAEDLHP_01335 | -
__Ecoli_panGEMs__AGPAT140: 1-tetradecanoyl-sn-glycerol 3-phosphate O-acyltransferase (n-C14:0) | 1-tetradecanoyl-sn-glycerol 3-phosphate + Myristoyl-ACP (n-C14:0ACP) -> Acyl carrier protein + 1,2-dimyrsitoylphosphatidate(2-) | cytosol | - | EKAEDLHP_02400 | -
__Ecoli_panGEMs__3OAS160: 3-oxoacyl-[acyl-carrier-protein] synthase (n-C16:0) | hydron + Malonyl-[acyl-carrier protein] + Myristoyl-ACP (n-C14:0ACP) -> 3-Oxohexadecanoyl-[acyl-carrier protein] + Acyl carrier protein + CO2 | cytosol | - | EKAEDLHP_03095 or EKAEDLHP_04319 | -
__Ecoli_panGEMs__FA140ACPHi: Fatty-acyl-ACP hydrolase | H2O + Myristoyl-ACP (n-C14:0ACP) -> Acyl carrier protein + hydron + tetradecanoate | cytosol | - | EKAEDLHP_00546 | -
__Ecoli_panGEMs__EAR161y: Enoyl-[acyl-carrier-protein] reductase (NADPH) (n-C16:1) | hydron + NADPH(4-) + Trans-3-cis-9-palmitoleoyl-[acyl-carrier protein] -> Cis-hexadec-9-enoyl-[acyl-carrier protein] (n-C16:1) + NADP(3-) | cytosol | - | EKAEDLHP_04140 | -
__Ecoli_panGEMs__G3PAT161: Glycerol-3-phosphate acyltransferase (C16:1) | sn-glycerol 3-phosphate(2-) + Cis-hexadec-9-enoyl-[acyl-carrier protein] (n-C16:1) -> 1-hexadec-9-enoyl-sn-glycerol 3-phosphate + Acyl carrier protein | cytosol | - | EKAEDLHP_04320 and EKAEDLHP_01335 | -
__Ecoli_panGEMs__AGPAT161: 1-hexadec-7-enoyl-sn-glycerol 3-phosphate O-acyltransferase (n-C16:1) | 1-hexadec-9-enoyl-sn-glycerol 3-phosphate + Cis-hexadec-9-enoyl-[acyl-carrier protein] (n-C16:1) -> Acyl carrier protein + 1,2-dihexadec-9-enoyl-sn-glycerol 3-phosphate | cytosol | - | EKAEDLHP_02400 | -
__Ecoli_panGEMs__FA161ACPHi: Fatty-acyl-ACP hydrolase | H2O + Cis-hexadec-9-enoyl-[acyl-carrier protein] (n-C16:1) -> Acyl carrier protein + hydron + palmitoleate | cytosol | - | EKAEDLHP_00546 | -
__Ecoli_panGEMs__3OAS140: 3-oxoacyl-[acyl-carrier-protein] synthase (n-C14:0) | Dodecanoyl-ACP (n-C12:0ACP) + hydron + Malonyl-[acyl-carrier protein] -> 3-Oxotetradecanoyl-[acyl-carrier protein] + Acyl carrier protein + CO2 | cytosol | - | EKAEDLHP_03095 or EKAEDLHP_04319 | -
__Ecoli_panGEMs__EAR100y: Enoyl-[acyl-carrier-protein] reductase (NADPH) (n-C10:0) | hydron + NADPH(4-) + Trans-Dec-2-enoyl-[acyl-carrier protein] -> Decanoyl-ACP (n-C10:0ACP) + NADP(3-) | cytosol | - | EKAEDLHP_04140 | -
__Ecoli_panGEMs__FA100ACPHi: Fatty-acyl-ACP hydrolase | Decanoyl-ACP (n-C10:0ACP) + H2O -> Acyl carrier protein + decanoate + hydron | cytosol | - | EKAEDLHP_00546 | -
__Ecoli_panGEMs__EAR121x: Enoyl-[acyl-carrier-protein] reductase (NADH) (n-C12:1) | hydron + NADH(2-) + Trans-3-cis-5-dodecenoyl-[acyl-carrier protein] -> Cis-dodec-5-enoyl-[acyl-carrier protein] (n-C12:1) + NAD(1-) | cytosol | - | EKAEDLHP_04140 | -
__Ecoli_panGEMs__SHCHD2: Sirohydrochlorin dehydrogenase (NAD) | precorrin-2(7-) + NAD(1-) -> hydron + NADH(2-) + Sirohydrochlorin | cytosol | - | EKAEDLHP_02061 | -
__Ecoli_panGEMs__PSD141: Phosphatidylserine decarboxylase (n-C14:1) | hydron + Phosphatidylserine (ditetradec-7-enoyl, n-C14:1) -> CO2 + Phosphatidylethanolamine (ditetradec-7-enoyl, n-C14:1) | cytosol | - | EKAEDLHP_01217 | -
__Ecoli_panGEMs__EAR100x: Enoyl-[acyl-carrier-protein] reductase (NADH) (n-C10:0) | hydron + NADH(2-) + Trans-Dec-2-enoyl-[acyl-carrier protein] -> Decanoyl-ACP (n-C10:0ACP) + NAD(1-) | cytosol | - | EKAEDLHP_04140 | -
__Ecoli_panGEMs__AMPMS2: 4-amino-2-methyl-5-phosphomethylpyrimidine synthetase | 5-amino-1-(5-phospho-D-ribosyl)imidazole + H2O + NAD(1-) -> 4-amino-2-methyl-5-phosphonatooxymethylpyrimidine(2-) + 2 formate + 3 hydron + NADH(2-) | cytosol | - | EKAEDLHP_01389 | -
__Ecoli_panGEMs__EAR120x: Enoyl-[acyl-carrier-protein] reductase (NADH) (n-C12:0) | hydron + NADH(2-) + Trans-Dodec-2-enoyl-[acyl-carrier protein] -> Dodecanoyl-ACP (n-C12:0ACP) + NAD(1-) | cytosol | - | EKAEDLHP_04140 | -
__Ecoli_panGEMs__G3PAT120: Glycerol-3-phosphate acyltransferase (C12:0) | Dodecanoyl-ACP (n-C12:0ACP) + sn-glycerol 3-phosphate(2-) -> 1-lauroyl-sn-glycerol 3-phosphate(2-) + Acyl carrier protein | cytosol | - | EKAEDLHP_04320 and EKAEDLHP_01335 | -
__Ecoli_panGEMs__FA120ACPHi: Fatty-acyl-ACP hydrolase | Dodecanoyl-ACP (n-C12:0ACP) + H2O -> Acyl carrier protein + dodecanoate + hydron | cytosol | - | EKAEDLHP_00546 | -
__Ecoli_panGEMs__2AGPEAT120: 2-acyl-glycerophospho-ethanolamine acyltransferase (n-C12:0) | 2-Acyl-sn-glycero-3-phosphoethanolamine (n-C12:0) + ATP(4-) + dodecanoate -> adenosine 5'-monophosphate(2-) + Phosphatidylethanolamine (didodecanoyl, n-C12:0) + diphosphate(3-) | cytosol | - | EKAEDLHP_02610 | -
__Ecoli_panGEMs__2AGPGAT120: 2-acyl-glycerophospho-glycerol acyltransferase (n-C12:0) | 2-Acyl-sn-glycero-3-phosphoglycerol (n-C12:0) + ATP(4-) + dodecanoate -> adenosine 5'-monophosphate(2-) + Phosphatidylglycerol (didodecanoyl, n-C12:0) + diphosphate(3-) | cytosol | - | EKAEDLHP_02610 | -
__Ecoli_panGEMs__EAR160x: Enoyl-[acyl-carrier-protein] reductase (NADH) (n-C16:0) | hydron + NADH(2-) + Trans-Hexadec-2-enoyl-[acyl-carrier protein] -> NAD(1-) + Palmitoyl-ACP (n-C16:0ACP) | cytosol | - | EKAEDLHP_04140 | -
__Ecoli_panGEMs__FA160ACPHi: Fatty-acyl-ACP hydrolase | H2O + Palmitoyl-ACP (n-C16:0ACP) -> Acyl carrier protein + hydron + hexadecanoate | cytosol | - | EKAEDLHP_00546 | -
__Ecoli_panGEMs__EAR140y: Enoyl-[acyl-carrier-protein] reductase (NADPH) (n-C14:0) | hydron + NADPH(4-) + Trans-Tetradec-2-enoyl-[acyl-carrier protein] -> Myristoyl-ACP (n-C14:0ACP) + NADP(3-) | cytosol | - | EKAEDLHP_04140 | -
__Ecoli_panGEMs__ACPPAT140: Acyl-(acyl carrier protein):phosphate acyltransferase (C14:0) | hydron + Myristoyl-ACP (n-C14:0ACP) + phosphate -> Acyl carrier protein + Tetradecanoyl-phosphate (n-C14:0) | cytosol | - | EKAEDLHP_04320 and EKAEDLHP_04324 | -
__Ecoli_panGEMs__APG3PAT140: Acyl-phosphate:glycerol-3-phosphate acyltransferase (C14:0) | sn-glycerol 3-phosphate(2-) + Tetradecanoyl-phosphate (n-C14:0) -> 1-tetradecanoyl-sn-glycerol 3-phosphate + hydron + phosphate | cytosol | - | EKAEDLHP_02354 | -
__Ecoli_panGEMs__PSD120: Phosphatidylserine decarboxylase (n-C12:0) | hydron + Phosphatidylserine (didodecanoyl, n-C12:0) -> CO2 + Phosphatidylethanolamine (didodecanoyl, n-C12:0) | cytosol | - | EKAEDLHP_01217 | -
__Ecoli_panGEMs__EAR40x: Enoyl-[acyl-carrier-protein] reductase (NADH) (n-C4:0) | But-2-enoyl-[acyl-carrier protein] + hydron + NADH(2-) -> Butyryl-ACP (n-C4:0ACP) + NAD(1-) | cytosol | - | EKAEDLHP_04140 | -
__Ecoli_panGEMs__GHBDHx: Gamma-hydroxybutyrate dehydrogenase (NADH) | hydron + NADH(2-) + 4-oxobutanoate <-> Gamma-hydroxybutyrate + NAD(1-) | cytosol | - | EKAEDLHP_01513 | -
GAPD:2: glyceraldehyde-3-phosphate dehydrogenase | glyceraldehyde 3-phosphate(2-) + NAD(1-) + phosphate <-> 3-phosphonato-D-glyceroyl phosphate(4-) + hydron + NADH(2-) | cytosol | - | EKAEDLHP_04045 | -
__Ecoli_panGEMs__PSD181: Phosphatidylserine decarboxylase (n-C18:1) | hydron + Phosphatidylserine (dioctadec-11-enoyl, n-C18:1) -> CO2 + Phosphatidylethanolamine (dioctadec-11-enoyl, n-C18:1) | cytosol | - | EKAEDLHP_01217 | -
__Ecoli_panGEMs__CFAS180E: Cyclopropane fatty acid synthase (Phosphatidylethanolamine, n-C18:0) | 2 (S)-S-adenosyl-L-methionine + Phosphatidylethanolamine (dioctadec-11-enoyl, n-C18:1) -> 2 S-adenosyl-L-homocysteine zwitterion + Cyclopropane phosphatidylethanolamine (dioctadec-11,12-cyclo-anoyl, n-C18:0 cyclo) + 2 hydron | cytosol | - | EKAEDLHP_03752 | -
__Ecoli_panGEMs__EAR60x: Enoyl-[acyl-carrier-protein] reductase (NADH) (n-C6:0) | hydron + NADH(2-) + Trans-Hex-2-enoyl-[acyl-carrier protein] -> Hexanoyl-ACP (n-C6:0ACP) + NAD(1-) | cytosol | - | EKAEDLHP_04140 | -
__Ecoli_panGEMs__R01542: 2-dehydro-3-deoxy-D-gluconate:NAD+ 5-oxidoreductase | 2-dehydro-3-deoxy-D-gluconate + NAD(1-) -> Ecoli_panGEMs__C04349 + hydron + NADH(2-) | cytosol | - | EKAEDLHP_01165 | -
__Ecoli_panGEMs__EAR80x: Enoyl-[acyl-carrier-protein] reductase (NADH) (n-C8:0) | hydron + NADH(2-) + Trans-Oct-2-enoyl-[acyl-carrier protein] -> NAD(1-) + Octanoyl-ACP (n-C8:0ACP) | cytosol | - | EKAEDLHP_04140 | -
__Ecoli_panGEMs__LIPOCT: Lipoyl(octanoyl) transferase | hydron + Octanoyl-ACP (n-C8:0ACP) -> Acyl carrier protein + Octanoate (protein bound) | cytosol | - | EKAEDLHP_00283 | -
NADHPO: NADH peroxidase | hydrogen peroxide + hydron + NADH(2-) -> 2 H2O + NAD(1-) | cytosol | 1.11.1.1 | EKAEDLHP_00306 and EKAEDLHP_00307 | -
__Ecoli_panGEMs__POR5: Pyruvate synthase | coenzyme A(4-) + 2 Flavodoxin semi oxidized + pyruvate <-> acetyl-CoA(4-) + CO2 + 2 Flavodoxin reduced + hydron | cytosol | - | (EKAEDLHP_04080 and EKAEDLHP_00232) or (EKAEDLHP_04080 and EKAEDLHP_02540) | -
__Ecoli_panGEMs__MECDPDH5: 2C-methyl-D-erythritol 2,4 cyclodiphosphate dehydratase | 2-C-methyl-D-erythritol 2,4-cyclic diphosphate(2-) + 2 Flavodoxin reduced + hydron -> 2 Flavodoxin semi oxidized + (2E)-4-hydroxy-3-methylbut-2-enyl diphosphate(3-) + H2O | cytosol | - | (EKAEDLHP_02902 and EKAEDLHP_02540) or (EKAEDLHP_02902 and EKAEDLHP_00232) | -
__Ecoli_panGEMs__FLDR2: Flavodoxin reductase (NADPH) | 2 Flavodoxin semi oxidized + NADPH(4-) -> 2 Flavodoxin reduced + hydron + NADP(3-) | cytosol | - | (EKAEDLHP_01464 and EKAEDLHP_02540) or (EKAEDLHP_01464 and EKAEDLHP_00232) | -
__Ecoli_panGEMs__RNTR1c2: Ribonucleoside-triphosphate reductase (ATP) (flavodoxin) | ATP(4-) + 2 Flavodoxin reduced + 2 hydron -> dATP(4-) + 2 Flavodoxin semi oxidized + H2O | cytosol | - | (EKAEDLHP_01464 and EKAEDLHP_00232 and EKAEDLHP_01134 and EKAEDLHP_01135) or (EKAEDLHP_01464 and EKAEDLHP_02540 and EKAEDLHP_01134 and EKAEDLHP_01135) or (EKAEDLHP_00232 and EKAEDLHP_01134) or (EKAEDLHP_02540 and EKAEDLHP_01134) | -
__Ecoli_panGEMs__RNTR2c2: Ribonucleoside-triphosphate reductase (GTP) (flavodoxin) | 2 Flavodoxin reduced + GTP(4-) + 2 hydron -> dGTP(4-) + 2 Flavodoxin semi oxidized + H2O | cytosol | - | (EKAEDLHP_01464 and EKAEDLHP_02540 and EKAEDLHP_01134 and EKAEDLHP_01135) or (EKAEDLHP_02540 and EKAEDLHP_01134) or (EKAEDLHP_01464 and EKAEDLHP_00232 and EKAEDLHP_01134 and EKAEDLHP_01135) or (EKAEDLHP_00232 and EKAEDLHP_01134) | -
__Ecoli_panGEMs__RNTR3c2: Ribonucleoside-triphosphate reductase (CTP) (flavodoxin) | CTP(4-) + 2 Flavodoxin reduced + 2 hydron -> dCTP(4-) + 2 Flavodoxin semi oxidized + H2O | cytosol | - | (EKAEDLHP_01464 and EKAEDLHP_00232 and EKAEDLHP_01134 and EKAEDLHP_01135) or (EKAEDLHP_01464 and EKAEDLHP_02540 and EKAEDLHP_01134 and EKAEDLHP_01135) or (EKAEDLHP_02540 and EKAEDLHP_01134) or (EKAEDLHP_00232 and EKAEDLHP_01134) | -
__Ecoli_panGEMs__RNTR4c2: Ribonucleoside-triphosphate reductase (UTP) (flavodoxin) | 2 Flavodoxin reduced + 2 hydron + UTP(4-) -> dUTP(4-) + 2 Flavodoxin semi oxidized + H2O | cytosol | - | (EKAEDLHP_01464 and EKAEDLHP_00232 and EKAEDLHP_01134 and EKAEDLHP_01135) or (EKAEDLHP_01464 and EKAEDLHP_02540 and EKAEDLHP_01134 and EKAEDLHP_01135) or (EKAEDLHP_00232 and EKAEDLHP_01134) or (EKAEDLHP_02540 and EKAEDLHP_01134) | -
__Ecoli_panGEMs__OGMEACPS: 3-Oxo-glutaryl-[ACP] methyl ester synthase | hydron + Malonyl-[acyl-carrier protein] + malonyl-CoA methyl ester(4-) -> CO2 + coenzyme A(4-) + 3-Oxo-glutaryl-[acyl-carrier protein] methyl ester | cytosol | - | EKAEDLHP_04323 | -
__Ecoli_panGEMs__OGMEACPR: 3-Oxo-glutaryl-[ACP] methyl ester reductase | hydron + NADPH(4-) + 3-Oxo-glutaryl-[acyl-carrier protein] methyl ester -> 3-Hydroxyglutaryl-[acyl-carrier protein] methyl ester + NADP(3-) | cytosol | - | EKAEDLHP_04321 | -
__Ecoli_panGEMs__OGMEACPD: 3-Oxo-glutaryl-[ACP] methyl ester dehydratase | 3-Hydroxyglutaryl-[acyl-carrier protein] methyl ester -> Enoylglutaryl-[acyl-carrier protein] methyl ester + H2O | cytosol | - | EKAEDLHP_00815 | -
__Ecoli_panGEMs__EGMEACPR: Enoylglutaryl-[ACP] methyl ester reductase | Enoylglutaryl-[acyl-carrier protein] methyl ester + hydron + NADPH(4-) -> Glutaryl-[acyl-carrier protein] methyl ester + NADP(3-) | cytosol | - | EKAEDLHP_04140 | -
__Ecoli_panGEMs__OPMEACPS: 3-Oxo-pimeloyl-[ACP] methyl ester synthase | Glutaryl-[acyl-carrier protein] methyl ester + hydron + Malonyl-[acyl-carrier protein] -> Acyl carrier protein + CO2 + 3-Oxo-pimeloyl-[acyl-carrier protein] methyl ester | cytosol | - | EKAEDLHP_03095 | -
__Ecoli_panGEMs__OPMEACPR: 3-Oxo-pimeloyl-[ACP] methyl ester reductase | hydron + NADPH(4-) + 3-Oxo-pimeloyl-[acyl-carrier protein] methyl ester -> 3-Hydroxypimeloyl-[acyl-carrier protein] methyl ester + NADP(3-) | cytosol | - | EKAEDLHP_04321 | -
__Ecoli_panGEMs__OPMEACPD: 3-Oxo-pimeloyl-[ACP] methyl ester dehydratase | 3-Hydroxypimeloyl-[acyl-carrier protein] methyl ester -> Enoylpimeloyl-[acyl-carrier protein] methyl ester + H2O | cytosol | - | EKAEDLHP_00815 | -
__Ecoli_panGEMs__EPMEACPR: Enoylpimeloyl-[ACP] methyl ester reductase | Enoylpimeloyl-[acyl-carrier protein] methyl ester + hydron + NADPH(4-) -> NADP(3-) + Pimeloyl-[acyl-carrier protein] methyl ester | cytosol | - | EKAEDLHP_04140 | -
__Ecoli_panGEMs__PMEACPE: Pimeloyl-[ACP] methyl ester esterase | H2O + Pimeloyl-[acyl-carrier protein] methyl ester -> methanol + Pimeloyl-[acyl-carrier protein] | cytosol | - | EKAEDLHP_02016 | -
__Ecoli_panGEMs__AOXSr2: 8-amino-7-oxononanoate synthase | L-alanine + Pimeloyl-[acyl-carrier protein] -> (8S)-8-amino-7-oxononanoic acid zwitterion + Acyl carrier protein + CO2 | cytosol | - | EKAEDLHP_00142 | -
__Ecoli_panGEMs__PAI2T: 3-hydroxy-2,4-pentadione 5-phosphate thiolase | coenzyme A(4-) + 3-hydroxy-5-phosphonooxypentane-2,4-dione -> acetyl-CoA(4-) + glycerone phosphate(2-) | cytosol | - | EKAEDLHP_03929 | -
__Ecoli_panGEMs__TDPADGAT: DTDP-4-amino-4,6-dideoxy-D-glucose acetyltransferase | acetyl-CoA(4-) + DTDP-4-amino-4,6-dideoxy-D-galactose -> coenzyme A(4-) + DTDP-4-acetamido-4,6-dideoxy-D-galactose + hydron | cytosol | - | EKAEDLHP_01610 | -
__Ecoli_panGEMs__AADDGT: DTDP-N-4-acetamido-4,6-dideoxy-D-galactose transferase | DTDP-4-acetamido-4,6-dideoxy-D-galactose + beta-D-ManNAcA-(1->4)-alpha-D-GlcNAc-1-diphospho-ditrans,polycis-undecaprenol(3-) -> dTDP(3-) + hydron + alpha-D-FucNAc4-(1->4)-beta-D-ManNAcA-(1->4)-D-GlcNAc-undecaprenyl diphosphate(3-) | cytosol | - | EKAEDLHP_01607 | -
__Ecoli_panGEMs__ACPPAT141: Acyl-(acyl carrier protein):phosphate acyltransferase (C14:1) | hydron + phosphate + Cis-tetradec-7-enoyl-[acyl-carrier protein] (n-C14:1) -> Acyl carrier protein + Tetradecanoyl-phosphate (n-C14:1) | cytosol | - | EKAEDLHP_04320 and EKAEDLHP_04324 | -
__Ecoli_panGEMs__APG3PAT141: Acyl-phosphate:glycerol-3-phosphate acyltransferase (C14:1) | sn-glycerol 3-phosphate(2-) + Tetradecanoyl-phosphate (n-C14:1) -> 1-tetradec-7-enoyl-sn-glycerol 3-phosphate + hydron + phosphate | cytosol | - | EKAEDLHP_02354 | -
__Ecoli_panGEMs__ACPPAT161: Acyl-(acyl carrier protein):phosphate acyltransferase (C16:1) | hydron + Cis-hexadec-9-enoyl-[acyl-carrier protein] (n-C16:1) + phosphate -> Acyl carrier protein + Hexadecanoyl-phosphate (n-C16:1) | cytosol | - | EKAEDLHP_04320 and EKAEDLHP_04324 | -
__Ecoli_panGEMs__APG3PAT161: Acyl-phosphate:glycerol-3-phosphate acyltransferase (C16:1) | sn-glycerol 3-phosphate(2-) + Hexadecanoyl-phosphate (n-C16:1) -> 1-hexadec-9-enoyl-sn-glycerol 3-phosphate + hydron + phosphate | cytosol | - | EKAEDLHP_02354 | -
__Ecoli_panGEMs__I4FE4SR: ISC [4Fe-4S] Reduction | FADH2(2-) + 2 hydron + IscU with two bound [2Fe-2S] clusters -> FAD + IscU with bound [4Fe-4S] cluster | cytosol | - | EKAEDLHP_02888 | -
__Ecoli_panGEMs__I4FE4ST: ISC [4Fe-4S] Transfer | 4 hydron + IscU with bound [4Fe-4S] cluster -> tetra-mu3-sulfido-tetrairon(2+) + IscU scaffold protein | cytosol | - | EKAEDLHP_02888 and EKAEDLHP_02889 | -
__Ecoli_panGEMs__FESD1s: Iron-sulfur cluster damage (peroxide, spontaneous) | 2 tetra-mu3-sulfido-tetrairon(2+) + hydrogen peroxide + 2 hydron -> 2 [3Fe-4S] damaged iron-sulfur cluster + 2 iron(3+) + 2 H2O | cytosol | - | none (spontaneous) | -
__Ecoli_panGEMs__FESR: Iron-sulfur cluster repair | [3Fe-4S] damaged iron-sulfur cluster + iron(2+) -> tetra-mu3-sulfido-tetrairon(2+) | cytosol | - | EKAEDLHP_01160 | -
__Ecoli_panGEMs__FESD2s: Iron-sulfur cluster damage (nitrous oxide, spontaneous) | 2 tetra-mu3-sulfido-tetrairon(2+) + 2 hydron + 2 nitric oxide -> 2 [3Fe-4S] damaged iron-sulfur cluster + 2 iron(3+) + H2O + dinitrogen oxide | cytosol | - | none (spontaneous) | -
__Ecoli_panGEMs__I2FE2SR: ISC [2Fe-2S] regeneration | [2Fe-1S] desulfurated iron-sulfur cluster + IscS with bound sulfur + IscU scaffold protein -> 4 hydron + IscS sulfur acceptor protein + IscU with bound [2Fe-2S] cluster | cytosol | - | EKAEDLHP_02888 and EKAEDLHP_02887 | -
__Ecoli_panGEMs__I2FE2ST: ISC [2Fe-2S] Transfer | 4 hydron + IscU with bound [2Fe-2S] cluster -> di-mu-sulfido-diiron(2+) + IscU scaffold protein | cytosol | - | EKAEDLHP_02888 and EKAEDLHP_02889 | -
__Ecoli_panGEMs__I2FE2SS2: ISC [2Fe-2S] Synthesis II | FADH2(2-) + 2 iron(2+) + 2 IscS with bound sulfur + IscU with bound [2Fe-2S] cluster -> FAD + 6 hydron + 2 IscS sulfur acceptor protein + IscU with two bound [2Fe-2S] clusters | cytosol | - | EKAEDLHP_02887 and EKAEDLHP_02888 | -
THFAT:2: Aminomethyltransferase | (6S)-5-formyltetrahydrofolate(2-) + hydron -> H2O + (6R)-5,10-methenyltetrahydrofolate | cytosol | - | EKAEDLHP_02524 | -
__Ecoli_panGEMs__ACPPAT120: Acyl-(acyl carrier protein):phosphate acyltransferase (C12:0) | Dodecanoyl-ACP (n-C12:0ACP) + hydron + phosphate -> Acyl carrier protein + Dodecanoly-phosphate (n-C12:0) | cytosol | - | EKAEDLHP_04320 and EKAEDLHP_04324 | -
__Ecoli_panGEMs__APG3PAT120: Acyl-phosphate:glycerol-3-phosphate acyltransferase (C12:0) | Dodecanoly-phosphate (n-C12:0) + sn-glycerol 3-phosphate(2-) -> 1-lauroyl-sn-glycerol 3-phosphate(2-) + hydron + phosphate | cytosol | - | EKAEDLHP_02354 | -
__Ecoli_panGEMs__ACPPAT160: Acyl-(acyl carrier protein):phosphate acyltransferase (C16:0) | hydron + Palmitoyl-ACP (n-C16:0ACP) + phosphate -> Acyl carrier protein + Hexadecanoyl-phosphate (n-C16:0) | cytosol | - | EKAEDLHP_04320 and EKAEDLHP_04324 | -
__Ecoli_panGEMs__APH160: Acylphosphatase (C16:0) | H2O + Hexadecanoyl-phosphate (n-C16:0) -> 2 hydron + hexadecanoate + phosphate | cytosol | - | EKAEDLHP_04443 | -
__Ecoli_panGEMs__DHPTDNR: Dihydropteridine reductase | 6,7-Dihydropteridine + 3 hydron + NADPH(4-) -> NADP(3-) + 5,6,7,8-tetrahydropteridine | cytosol | - | EKAEDLHP_00337 | -
__Ecoli_panGEMs__DHPTDNRN: Dihydropteridine reductase (NADH) | 6,7-Dihydropteridine + 3 hydron + NADH(2-) -> NAD(1-) + 5,6,7,8-tetrahydropteridine | cytosol | - | EKAEDLHP_00337 | -
__Ecoli_panGEMs__THZPSN3: Thiazole phosphate synthesis | ATP(4-) + dehydroglycinate + 1-deoxy-D-xylulose 5-phosphate(2-) + hydron + IscS with bound sulfur + NADPH(4-) -> 4-methyl-5-(2-phosphonatooxyethyl)thiazole(2-) + adenosine 5'-monophosphate(2-) + CO2 + 2 H2O + IscS sulfur acceptor protein + NADP(3-) + diphosphate(3-) | cytosol | - | EKAEDLHP_00527 and EKAEDLHP_01394 and EKAEDLHP_02887 and EKAEDLHP_01391 and EKAEDLHP_01392 | -
__Ecoli_panGEMs__OCTNLL: Octanoate non-lipoylated apo domain ligase | ATP(4-) + hydron + octanoate -> adenosine 5'-monophosphate(2-) + Octanoate (protein bound) + diphosphate(3-) | cytosol | - | EKAEDLHP_01006 | -
__Ecoli_panGEMs__R10463: ATP:L-threonyl,HCO3- adenylyltransferase | ATP(4-) + hydron + Ecoli_panGEMs__h2co3 + L-threonine zwitterion -> Ecoli_panGEMs__C20641 + H2O + diphosphate(3-) | cytosol | - | EKAEDLHP_02134 | -
__Ecoli_panGEMs__R10648: L-threonylcarbamoyladenylate:adenine37 in tRNA N6-L-threonylcarbamoyltransferase | Ecoli_panGEMs__C17324 + Ecoli_panGEMs__C20641 -> Ecoli_panGEMs__C20751 + adenosine 5'-monophosphate(2-) | cytosol | - | EKAEDLHP_02349 | -
__Ecoli_panGEMs__2AGPGAT160: 2-acyl-glycerophospho-glycerol acyltransferase (n-C16:0) | 2-Acyl-sn-glycero-3-phosphoglycerol (n-C16:0) + ATP(4-) + hexadecanoate -> adenosine 5'-monophosphate(2-) + Phosphatidylglycerol (dihexadecanoyl, n-C16:0) + diphosphate(3-) | cytosol | - | EKAEDLHP_02610 | -
__Ecoli_panGEMs__LPLIPAL2ATG160: Lysophospholipase L2 (acyltransferase, 2-acyl-glycerophosphoglycerol, n-C16:0) | 2-Acyl-sn-glycero-3-phosphoglycerol (n-C16:0) + Phosphatidylglycerol (dihexadecanoyl, n-C16:0) -> Acyl phosphatidylglycerol (n-C16:0) + sn-glycero-3-phosphoglycerol(1-) | cytosol | - | EKAEDLHP_01570 | -
__Ecoli_panGEMs__LPLIPAL2ATE160: Lysophospholipase L2 (acyltransferase, 2-acyl-glycerophosphoethanolamine, n-C16:0) | 2-hexadecanoyl-sn-glycero-3-phosphoethanolamine zwitterion + Phosphatidylglycerol (dihexadecanoyl, n-C16:0) -> Acyl phosphatidylglycerol (n-C16:0) + glycerophosphatidylethanolamine | cytosol | - | EKAEDLHP_01570 | -
__Ecoli_panGEMs__APG3PAT160: Acyl-phosphate:glycerol-3-phosphate acyltransferase (C16:0) | sn-glycerol 3-phosphate(2-) + Hexadecanoyl-phosphate (n-C16:0) -> 1-palmitoyl-sn-glycerol 3-phosphate(2-) + hydron + phosphate | cytosol | - | EKAEDLHP_02354 | -
__Ecoli_panGEMs__APH120: Acylphosphatase (C12:0) | Dodecanoly-phosphate (n-C12:0) + H2O -> dodecanoate + 2 hydron + phosphate | cytosol | - | EKAEDLHP_04443 | -
__Ecoli_panGEMs__APH161: Acylphosphatase (C16:1) | H2O + Hexadecanoyl-phosphate (n-C16:1) -> 2 hydron + palmitoleate + phosphate | cytosol | - | EKAEDLHP_04443 | -
__Ecoli_panGEMs__2AGPEAT161: 2-acyl-glycerophospho-ethanolamine acyltransferase (n-C16:1) | 2-Acyl-sn-glycero-3-phosphoethanolamine (n-C16:1) + ATP(4-) + palmitoleate -> adenosine 5'-monophosphate(2-) + Phosphatidylethanolamine (dihexadec-9enoyl, n-C16:1) + diphosphate(3-) | cytosol | - | EKAEDLHP_02610 | -
__Ecoli_panGEMs__2AGPGAT161: 2-acyl-glycerophospho-glycerol acyltransferase (n-C16:1) | 2-Acyl-sn-glycero-3-phosphoglycerol (n-C16:1) + ATP(4-) + palmitoleate -> adenosine 5'-monophosphate(2-) + Phosphatidylglycerol (dihexadec-9-enoyl, n-C16:1) + diphosphate(3-) | cytosol | - | EKAEDLHP_02610 | -
__Ecoli_panGEMs__LPLIPAL2ATG161: Lysophospholipase L2 (acyltransferase, 2-acyl-glycerophosphoglycerol, n-C16:1) | 2-Acyl-sn-glycero-3-phosphoglycerol (n-C16:1) + Phosphatidylglycerol (dihexadec-9-enoyl, n-C16:1) -> Acyl phosphatidylglycerol (n-C16:1) + sn-glycero-3-phosphoglycerol(1-) | cytosol | - | EKAEDLHP_01570 | -
__Ecoli_panGEMs__CFAS160G: Cyclopropane fatty acid synthase (Phosphatidylglycerol, n-C16:0) | 2 (S)-S-adenosyl-L-methionine + Phosphatidylglycerol (dihexadec-9-enoyl, n-C16:1) -> 2 S-adenosyl-L-homocysteine zwitterion + Cyclopropane phosphatidylglycerol (dihexadec-9,10-cyclo-anoyl, n-C16:0 cyclo) + 2 hydron | cytosol | - | EKAEDLHP_03752 | -
__Ecoli_panGEMs__LPLIPAL2ATE161: Lysophospholipase L2 (acyltransferase, 2-acyl-glycerophosphoethanolamine, n-C16:1) | 2-Acyl-sn-glycero-3-phosphoethanolamine (n-C16:1) + Phosphatidylglycerol (dihexadec-9-enoyl, n-C16:1) -> Acyl phosphatidylglycerol (n-C16:1) + glycerophosphatidylethanolamine | cytosol | - | EKAEDLHP_01570 | -
__Ecoli_panGEMs__APH141: Acylphosphatase (C14:1) | H2O + Tetradecanoyl-phosphate (n-C14:1) -> 2 hydron + phosphate + myristoleate | cytosol | - | EKAEDLHP_04443 | -
__Ecoli_panGEMs__2AGPEAT141: 2-acyl-glycerophospho-ethanolamine acyltransferase (n-C14:1) | 2-Acyl-sn-glycero-3-phosphoethanolamine (n-C14:1) + ATP(4-) + myristoleate -> adenosine 5'-monophosphate(2-) + Phosphatidylethanolamine (ditetradec-7-enoyl, n-C14:1) + diphosphate(3-) | cytosol | - | EKAEDLHP_02610 | -
__Ecoli_panGEMs__2AGPGAT141: 2-acyl-glycerophospho-glycerol acyltransferase (n-C14:1) | 2-Acyl-sn-glycero-3-phosphoglycerol (n-C14:1) + ATP(4-) + myristoleate -> adenosine 5'-monophosphate(2-) + Phosphatidylglycerol (ditetradec-7-enoyl, n-C14:1) + diphosphate(3-) | cytosol | - | EKAEDLHP_02610 | -
__Ecoli_panGEMs__LPLIPAL2ATG141: Lysophospholipase L2 (acyltransferase, 2-acyl-glycerophosphoglycerol, n-C14:1) | 2-Acyl-sn-glycero-3-phosphoglycerol (n-C14:1) + Phosphatidylglycerol (ditetradec-7-enoyl, n-C14:1) -> Acyl phosphatidylglycerol (n-C14:1) + sn-glycero-3-phosphoglycerol(1-) | cytosol | - | EKAEDLHP_01570 | -
__Ecoli_panGEMs__LPLIPAL2ATE141: Lysophospholipase L2 (acyltransferase, 2-acyl-glycerophosphoethanolamine, n-C14:1) | 2-Acyl-sn-glycero-3-phosphoethanolamine (n-C14:1) + Phosphatidylglycerol (ditetradec-7-enoyl, n-C14:1) -> Acyl phosphatidylglycerol (n-C14:1) + glycerophosphatidylethanolamine | cytosol | - | EKAEDLHP_01570 | -
__Ecoli_panGEMs__R00693: acetyl-CoA:L-phenylalanine N-acetyltransferase | acetyl-CoA(4-) + L-phenylalanine zwitterion -> Ecoli_panGEMs__C03519 + coenzyme A(4-) | cytosol | - | EKAEDLHP_01986 | -
__Ecoli_panGEMs__O16AT: Rhamanosyl-N-acetylglucosamyl-undecaprenyl diphosphate O-acetyltransferase (LPS O16 antigen biosynthesis) | acetyl-CoA(4-) + Rhamanosyl-N-acetylglucosamyl-undecaprenyl diphosphate -> O-acetyl-rhamanosyl-N-acetylglucosamyl-undecaprenyl diphosphate + coenzyme A(4-) | cytosol | - | GAP | -
__Ecoli_panGEMs__O16GLCT1: Glucosyltransferase I (LPS O16 antigen biosynthesis) | O-acetyl-rhamanosyl-N-acetylglucosamyl-undecaprenyl diphosphate + UDP-alpha-D-glucose(2-) -> Glucosyl-O-acetyl-rhamanosyl-N-acetylglucosamyl-undecaprenyl diphosphate + hydron + UDP(3-) | cytosol | - | GAP | -